AGORA2 Escherichia coli 2845650: Transport, periplasmatic (part 4 of 6)
Organism: Escherichia coli 2845650
1154 reactions.

reaction | equation | compartment | EC | gene rule | PMID
GLYC3Pabcpp: sn-Glycerol 3-phosphate transport via ABC system, periplasmatic | ATP [cytosol] + Glycerol 3-phosphate [periplasm] + Water [cytosol] => ADP [cytosol] + Glycerol 3-phosphate [cytosol] + proton [cytosol] + hydrogenphosphate [cytosol] | several | 3.6.3.20 | - | -
GLYC3Ptipp: glycerol-3-phosphate transport in via proton symport irreversible, periplasmatic | Glycerol 3-phosphate [periplasm] + proton [periplasm] => Glycerol 3-phosphate [cytosol] + proton [cytosol] | several | - | - | -
GLYCLTtex: glycolate diffusion extracellular to periplasm | glycolate [extracellular space] <=> glycolate [periplasm] | several | - | - | -
GLYCLTt2rpp: glycolate transport via proton symport, reversible, periplasmatic | glycolate [periplasm] + proton [periplasm] <=> glycolate [cytosol] + proton [cytosol] | several | - | - | -
GLYCYStex: Gly-Cys diffusion extracellular to periplasm | Gly-Cys [extracellular space] <=> Gly-Cys [periplasm] | several | - | - | -
GLYCYSabcpp: Gly-Cys ABC transporter, periplasmatic | ATP [cytosol] + Gly-Cys [periplasm] + Water [cytosol] => ADP [cytosol] + Gly-Cys [cytosol] + proton [cytosol] + hydrogenphosphate [cytosol] | several | - | - | -
GLYCtex: Glycerol diffusion extracellular to periplasm | Glycerol [extracellular space] <=> Glycerol [periplasm] | several | - | - | -
GLYCtpp: Glycerol Transport via Channel, periplasmatic | Glycerol [cytosol] <=> Glycerol [periplasm] | several | - | - | -
GLYGLNtex: Glycyl-L-glutamine diffusion extracellular to periplasm | Glycyl-L-glutamine [extracellular space] <=> Glycyl-L-glutamine [periplasm] | several | - | - | -
GLYGLNabcpp: Glycyl-L-glutamine transport via ABC system, periplasmatic | ATP [cytosol] + Glycyl-L-glutamine [periplasm] + Water [cytosol] => ADP [cytosol] + Glycyl-L-glutamine [cytosol] + proton [cytosol] + hydrogenphosphate [cytosol] | several | - | - | -
GLYGLUtex: Glycyl-L-glutamate diffusion extracellular to periplasm | Glycyl-L-glutamate [extracellular space] <=> Glycyl-L-glutamate [periplasm] | several | - | - | -
GLYGLUabcpp: Glycyl-L-glutamate transport via ABC system, periplasmatic | ATP [cytosol] + Glycyl-L-glutamate [periplasm] + Water [cytosol] => ADP [cytosol] + Glycyl-L-glutamate [cytosol] + proton [cytosol] + hydrogenphosphate [cytosol] | several | - | - | -
GLYLEUtex: Glycylleucine diffusion extracellular to periplasm | Glycylleucine [extracellular space] <=> Glycylleucine [periplasm] | several | - | - | -
GLYLEUPEPT1tcpp: Transport of Glycylleucine by the Apical Pept1 Amino Acid Transporters, periplasmatic | Glycylleucine [periplasm] + proton [periplasm] => Glycylleucine [cytosol] + proton [cytosol] | several | - | - | -
GLYMETtex: Glycyl-L-methionine diffusion extracellular to periplasm | Glycyl-L-methionine [extracellular space] <=> Glycyl-L-methionine [periplasm] | several | - | - | -
GLYMETabcpp: Glycyl-L-methionine transport via ABC system, periplasmatic | ATP [cytosol] + Glycyl-L-methionine [periplasm] + Water [cytosol] => ADP [cytosol] + Glycyl-L-methionine [cytosol] + proton [cytosol] + hydrogenphosphate [cytosol] | several | - | - | -
GLYPHEtex: Glycylphenylalanine diffusion extracellular to periplasm | Glycylphenylalanine [extracellular space] <=> Glycylphenylalanine [periplasm] | several | - | - | -
GLYPHEabcpp: Glycyl-L-phenylalanine transport via ABC system, periplasmatic | ATP [cytosol] + Glycylphenylalanine [periplasm] + Water [cytosol] => ADP [cytosol] + Glycylphenylalanine [cytosol] + proton [cytosol] + hydrogenphosphate [cytosol] | several | - | - | -
GLYPROtex: Glycylproline diffusion extracellular to periplasm | Glycylproline [extracellular space] <=> Glycylproline [periplasm] | several | - | - | -
GLYPROabcpp: Glycyl-L-proline transport via ABC system, periplasmatic | ATP [cytosol] + Glycylproline [periplasm] + Water [cytosol] => ADP [cytosol] + Glycylproline [cytosol] + proton [cytosol] + hydrogenphosphate [cytosol] | several | - | - | -
GLYTYRtex: Glycyl-L-tyrosine diffusion extracellular to periplasm | Glycyl-L-tyrosine [extracellular space] <=> Glycyl-L-tyrosine [periplasm] | several | - | - | -
GLYTYRabcpp: Glycyl-L-tyrosine transport via ABC system, periplasmatic | ATP [cytosol] + Glycyl-L-tyrosine [periplasm] + Water [cytosol] => ADP [cytosol] + Glycyl-L-tyrosine [cytosol] + proton [cytosol] + hydrogenphosphate [cytosol] | several | - | - | -
GLYtex: Glycine diffusion extracellular to periplasm | Glycine [extracellular space] <=> Glycine [periplasm] | several | - | - | -
GLYt2rpp: Glycine Reversible Transport via Proton Symport, periplasmatic | Glycine [periplasm] + proton [periplasm] <=> Glycine [cytosol] + proton [cytosol] | several | - | - | -
GMFL_GLCtex: Gemfibrozil 1-O-Beta-Glucuronide diffusion extracellular to periplasm | Gemfibrozil 1-O-Beta-Glucuronide [extracellular space] <=> Gemfibrozil 1-O-Beta-Glucuronide [periplasm] | several | - | - | -
GMFL_GLCt2pp: Glucuronate transport in via proton symport Gemfibrozil 1-O-Beta-Glucuronide, periplasmatic | Gemfibrozil 1-O-Beta-Glucuronide [periplasm] + proton [periplasm] => Gemfibrozil 1-O-Beta-Glucuronide [cytosol] + proton [cytosol] | several | - | - | -
GMFL_MIII_GLCtex: M3 Glucuronide diffusion extracellular to periplasm | M3 Glucuronide [extracellular space] <=> M3 Glucuronide [periplasm] | several | - | - | -
GMFL_MIII_GLCt2pp: Glucuronate transport in via proton symport M3 Glucuronide, periplasmatic | M3 Glucuronide [periplasm] + proton [periplasm] => M3 Glucuronide [cytosol] + proton [cytosol] | several | - | - | -
GMFL_MIIItepp: beta-glucuronidase reaction product export Gemfibrozil M3 (Benzoic Acid Metabolite), periplasmatic | Gemfibrozil M3 (Benzoic Acid Metabolite) [cytosol] => Gemfibrozil M3 (Benzoic Acid Metabolite) [periplasm] | several | - | - | -
GMFL_MIIItex: Gemfibrozil M3 (Benzoic Acid Metabolite) diffusion extracellular to periplasm | Gemfibrozil M3 (Benzoic Acid Metabolite) [extracellular space] <=> Gemfibrozil M3 (Benzoic Acid Metabolite) [periplasm] | several | - | - | -
GMFL_MII_GLCtex: M2 Glucuronide diffusion extracellular to periplasm | M2 Glucuronide [extracellular space] <=> M2 Glucuronide [periplasm] | several | - | - | -
GMFL_MII_GLCt2pp: Glucuronate transport in via proton symport M2 Glucuronide, periplasmatic | M2 Glucuronide [periplasm] + proton [periplasm] => M2 Glucuronide [cytosol] + proton [cytosol] | several | - | - | -
GMFL_MIItepp: beta-glucuronidase reaction product export Gemfibrozil M2 (Benzyl Alcohol Metabolite), periplasmatic | Gemfibrozil M2 (Benzyl Alcohol Metabolite) [cytosol] => Gemfibrozil M2 (Benzyl Alcohol Metabolite) [periplasm] | several | - | - | -
GMFL_MIItex: Gemfibrozil M2 (Benzyl Alcohol Metabolite) diffusion extracellular to periplasm | Gemfibrozil M2 (Benzyl Alcohol Metabolite) [extracellular space] <=> Gemfibrozil M2 (Benzyl Alcohol Metabolite) [periplasm] | several | - | - | -
GMFL_MI_GLCtex: M1 Glucuronide diffusion extracellular to periplasm | M1 Glucuronide [extracellular space] <=> M1 Glucuronide [periplasm] | several | - | - | -
GMFL_MI_GLCt2pp: Glucuronate transport in via proton symport M1 Glucuronide, periplasmatic | M1 Glucuronide [periplasm] + proton [periplasm] => M1 Glucuronide [cytosol] + proton [cytosol] | several | - | - | -
GMFL_MItepp: beta-glucuronidase reaction product export Gemfibrozil M1 (4-Ring Hydroxylated Metabolite), periplasmatic | Gemfibrozil M1 (4-Ring Hydroxylated Metabolite) [cytosol] => Gemfibrozil M1 (4-Ring Hydroxylated Metabolite) [periplasm] | several | - | - | -
GMFL_MItex: Gemfibrozil M1 (4-Ring Hydroxylated Metabolite) diffusion extracellular to periplasm | Gemfibrozil M1 (4-Ring Hydroxylated Metabolite) [extracellular space] <=> Gemfibrozil M1 (4-Ring Hydroxylated Metabolite) [periplasm] | several | - | - | -
GMFLtepp: beta-glucuronidase reaction product export Gemfibrozil, periplasmatic | Gemfibrozil [cytosol] => Gemfibrozil [periplasm] | several | - | - | -
GMFLtex: Gemfibrozil diffusion extracellular to periplasm | Gemfibrozil [extracellular space] <=> Gemfibrozil [periplasm] | several | - | - | -
GSNtex: Guanosine diffusion extracellular to periplasm | Guanosine [extracellular space] <=> Guanosine [periplasm] | several | - | - | -
GSNt2rpp: Guanosine Transport in via Proton Symport Reversible, periplasmatic | Guanosine [periplasm] + proton [periplasm] <=> Guanosine [cytosol] + proton [cytosol] | several | - | - | -
GTACMPtex: glucuronide-thiomethyl-acetaminophen conjugate diffusion extracellular to periplasm | glucuronide-thiomethyl-acetaminophen conjugate [extracellular space] <=> glucuronide-thiomethyl-acetaminophen conjugate [periplasm] | several | - | - | -
GTACMPt2pp: Glucuronate transport in via proton symport glucuronide-thiomethyl-acetaminophen conjugate, periplasmatic | glucuronide-thiomethyl-acetaminophen conjugate [periplasm] + proton [periplasm] => glucuronide-thiomethyl-acetaminophen conjugate [cytosol] + proton [cytosol] | several | - | - | -
H2Otex: Water diffusion extracellular to periplasm | Water [extracellular space] <=> Water [periplasm] | several | - | - | -
H2Otpp: H2O Transport via Diffusion, periplasmatic | Water [periplasm] <=> Water [cytosol] | several | - | - | -
H2tdpp: hydrogen transport, periplasmatic | Hydrogen [cytosol] <=> Hydrogen [periplasm] | several | - | - | -
H2tex: Hydrogen diffusion extracellular to periplasm | Hydrogen [extracellular space] <=> Hydrogen [periplasm] | several | - | - | -
HDCAtex: Hexadecanoate (n-C16:0) diffusion extracellular to periplasm | Hexadecanoate (n-C16:0) [extracellular space] <=> Hexadecanoate (n-C16:0) [periplasm] | several | - | - | -
HDCAt2pp: Hexadecanoate transport via proton symport, periplasmatic | proton [periplasm] + Hexadecanoate (n-C16:0) [periplasm] => proton [cytosol] + Hexadecanoate (n-C16:0) [cytosol] | several | - | - | -
HEXStex: hexanesulfonate diffusion extracellular to periplasm | hexanesulfonate [extracellular space] <=> hexanesulfonate [periplasm] | several | - | - | -
HEXSabcpp: hexanesulfonate transport via ABC system, periplasmatic | ATP [cytosol] + Water [cytosol] + hexanesulfonate [periplasm] => ADP [cytosol] + proton [cytosol] + hexanesulfonate [cytosol] + hydrogenphosphate [cytosol] | several | - | - | -
HG2abcpp: Mercury (Hg+2) ABC transporter, periplasmatic | ATP [cytosol] + Water [cytosol] + Hg2+ [cytosol] => ADP [cytosol] + proton [cytosol] + Hg2+ [periplasm] + hydrogenphosphate [cytosol] | several | - | - | -
HG2tex: Hg2+ diffusion extracellular to periplasm | Hg2+ [extracellular space] <=> Hg2+ [periplasm] | several | - | - | -
HIS_Ltex: L-histidine diffusion extracellular to periplasm | L-histidine [extracellular space] <=> L-histidine [periplasm] | several | - | - | -
HISCAT1pp: Transport of L-Histidine by Y+ Transporter, periplasmatic | L-histidine [cytosol] <=> L-histidine [periplasm] | several | - | - | -
HISabcpp: L-histidine transport via ABC system, periplasmatic | ATP [cytosol] + Water [cytosol] + L-histidine [periplasm] => ADP [cytosol] + proton [cytosol] + L-histidine [cytosol] + hydrogenphosphate [cytosol] | several | 3.6.3.21 | - | -
HISt2pp: L histidine transport in via proton symport, periplasmatic | proton [periplasm] + L-histidine [periplasm] => proton [cytosol] + L-histidine [cytosol] | several | - | - | -
HST_37_DIGLCtex: Hesperetin 3,7-Diglucuronide diffusion extracellular to periplasm | Hesperetin 3,7-Diglucuronide [extracellular space] <=> Hesperetin 3,7-Diglucuronide [periplasm] | several | - | - | -
HST_37_DIGLCt2pp: Glucuronate transport in via proton symport Hesperetin 3 7-Diglucuronide, periplasmatic | proton [periplasm] + Hesperetin 3,7-Diglucuronide [periplasm] => proton [cytosol] + Hesperetin 3,7-Diglucuronide [cytosol] | several | - | - | -
HST_3GLC_7Stex: Hesperetin 3-O-Glucuronide 7-Sulfate diffusion extracellular to periplasm | Hesperetin 3-O-Glucuronide 7-Sulfate [extracellular space] <=> Hesperetin 3-O-Glucuronide 7-Sulfate [periplasm] | several | - | - | -
HST_3GLC_7St2pp: Glucuronate transport in via proton symport Hesperetin 3-O-Glucuronide 7-Sulfate, periplasmatic | proton [periplasm] + Hesperetin 3-O-Glucuronide 7-Sulfate [periplasm] => proton [cytosol] + Hesperetin 3-O-Glucuronide 7-Sulfate [cytosol] | several | - | - | -
HST_3_GLCtex: Hesperetin 3-O-Glucuronide (Aglycone Of Hesperidin) diffusion extracellular to periplasm | Hesperetin 3-O-Glucuronide (Aglycone Of Hesperidin) [extracellular space] <=> Hesperetin 3-O-Glucuronide (Aglycone Of Hesperidin) [periplasm] | several | - | - | -
HST_3_GLCt2pp: Glucuronate transport in via proton symport Hesperetin 3-O-Glucuronide (Aglycone Of Hesperidin), periplasmatic | proton [periplasm] + Hesperetin 3-O-Glucuronide (Aglycone Of Hesperidin) [periplasm] => proton [cytosol] + Hesperetin 3-O-Glucuronide (Aglycone Of Hesperidin) [cytosol] | several | - | - | -
HST_3_GLCtepp: beta-glucuronidase reaction product export Hesperetin 3-O-Glucuronide (Aglycone Of Hesperidin), periplasmatic | Hesperetin 3-O-Glucuronide (Aglycone Of Hesperidin) [cytosol] => Hesperetin 3-O-Glucuronide (Aglycone Of Hesperidin) [periplasm] | several | - | - | -
HST_3_Stepp: beta-glucuronidase reaction product export Hesperetin 3-O-Sulfate, periplasmatic | Hesperetin 3-O-Sulfate [cytosol] => Hesperetin 3-O-Sulfate [periplasm] | several | - | - | -
HST_3_Stex: Hesperetin 3-O-Sulfate diffusion extracellular to periplasm | Hesperetin 3-O-Sulfate [extracellular space] <=> Hesperetin 3-O-Sulfate [periplasm] | several | - | - | -
HST_7GLC_3Stex: Hesperetin 7-O-Glucuronide 3-Sulfate diffusion extracellular to periplasm | Hesperetin 7-O-Glucuronide 3-Sulfate [extracellular space] <=> Hesperetin 7-O-Glucuronide 3-Sulfate [periplasm] | several | - | - | -
HST_7GLC_3St2pp: Glucuronate transport in via proton symport Hesperetin 7-O-Glucuronide 3-Sulfate, periplasmatic | proton [periplasm] + Hesperetin 7-O-Glucuronide 3-Sulfate [periplasm] => proton [cytosol] + Hesperetin 7-O-Glucuronide 3-Sulfate [cytosol] | several | - | - | -
HST_7_GLCtex: Hesperetin 7-O-Glucuronide (Aglycone Of Hesperidin) diffusion extracellular to periplasm | Hesperetin 7-O-Glucuronide (Aglycone Of Hesperidin) [extracellular space] <=> Hesperetin 7-O-Glucuronide (Aglycone Of Hesperidin) [periplasm] | several | - | - | -
HST_7_GLCt2pp: Glucuronate transport in via proton symport Hesperetin 7-O-Glucuronide (Aglycone Of Hesperidin), periplasmatic | proton [periplasm] + Hesperetin 7-O-Glucuronide (Aglycone Of Hesperidin) [periplasm] => proton [cytosol] + Hesperetin 7-O-Glucuronide (Aglycone Of Hesperidin) [cytosol] | several | - | - | -
HST_7_GLCtepp: beta-glucuronidase reaction product export Hesperetin 7-O-Glucuronide (Aglycone Of Hesperidin), periplasmatic | Hesperetin 7-O-Glucuronide (Aglycone Of Hesperidin) [cytosol] => Hesperetin 7-O-Glucuronide (Aglycone Of Hesperidin) [periplasm] | several | - | - | -
HST_7_Stepp: beta-glucuronidase reaction product export Hesperetin 7-O-Sulfate, periplasmatic | Hesperetin 7-O-Sulfate [cytosol] => Hesperetin 7-O-Sulfate [periplasm] | several | - | - | -
HST_7_Stex: Hesperetin 7-O-Sulfate diffusion extracellular to periplasm | Hesperetin 7-O-Sulfate [extracellular space] <=> Hesperetin 7-O-Sulfate [periplasm] | several | - | - | -
HSTtepp: beta-glucuronidase reaction product export Hesperetin, periplasmatic | Hesperetin [cytosol] => Hesperetin [periplasm] | several | - | - | -
HSTtex: Hesperetin diffusion extracellular to periplasm | Hesperetin [extracellular space] <=> Hesperetin [periplasm] | several | - | - | -
HXANtex: Hypoxanthine diffusion extracellular to periplasm | Hypoxanthine [extracellular space] <=> Hypoxanthine [periplasm] | several | - | - | -
HYXNtipp: Hypoxanthine transport irreversible, periplasmatic | Hypoxanthine [periplasm] => Hypoxanthine [cytosol] | several | - | - | -
Htex: proton diffusion extracellular to periplasm | proton [extracellular space] <=> proton [periplasm] | several | - | - | -
IBUPGLUCtex: ibuprofen acyl glucuronide diffusion extracellular to periplasm | ibuprofen acyl glucuronide [extracellular space] <=> ibuprofen acyl glucuronide [periplasm] | several | - | - | -
IBUPGLUCt2pp: Glucuronate transport in via proton symport ibuprofen acyl glucuronide, periplasmatic | proton [periplasm] + ibuprofen acyl glucuronide [periplasm] => proton [cytosol] + ibuprofen acyl glucuronide [cytosol] | several | - | - | -
IBUP_Stepp: beta-glucuronidase reaction product export ibuprofen-S, periplasmatic | ibuprofen-S [cytosol] => ibuprofen-S [periplasm] | several | - | - | -
IBUP_Stex: ibuprofen-S diffusion extracellular to periplasm | ibuprofen-S [extracellular space] <=> ibuprofen-S [periplasm] | several | - | - | -
IDON_Ltex: L-Idonate diffusion extracellular to periplasm | L-Idonate [extracellular space] <=> L-Idonate [periplasm] | several | - | - | -
IDONt2rpp: L-idonate transport via proton symport, reversible, periplasmatic | proton [periplasm] + L-Idonate [periplasm] <=> proton [cytosol] + L-Idonate [cytosol] | several | 3.6.3 | - | -
ILE_Ltex: L-isoleucine diffusion extracellular to periplasm | L-isoleucine [extracellular space] <=> L-isoleucine [periplasm] | several | - | - | -
ILEabcpp: L-isoleucine transport via ABC system, periplasmatic | ATP [cytosol] + Water [cytosol] + L-isoleucine [periplasm] => ADP [cytosol] + proton [cytosol] + L-isoleucine [cytosol] + hydrogenphosphate [cytosol] | several | - | - | -
ILEt2rpp: L-isoleucine reversible transport via proton symport, periplasmatic | proton [periplasm] + L-isoleucine [periplasm] <=> proton [cytosol] + L-isoleucine [cytosol] | several | - | - | -
IMN_GLCtex: Indomethacin Glucuronide diffusion extracellular to periplasm | Indomethacin Glucuronide [extracellular space] <=> Indomethacin Glucuronide [periplasm] | several | - | - | -
IMN_GLCt2pp: Glucuronate transport in via proton symport Indomethacin Glucuronide, periplasmatic | proton [periplasm] + Indomethacin Glucuronide [periplasm] => proton [cytosol] + Indomethacin Glucuronide [cytosol] | several | - | - | -
IMNtepp: beta-glucuronidase reaction product export Indomethacin, periplasmatic | Indomethacin [cytosol] => Indomethacin [periplasm] | several | - | - | -
IMNtex: Indomethacin diffusion extracellular to periplasm | Indomethacin [extracellular space] <=> Indomethacin [periplasm] | several | - | - | -
IND3ACtex: indole-3-acetate diffusion extracellular to periplasm | indole-3-acetate [extracellular space] <=> indole-3-acetate [periplasm] | several | - | - | -
IND3ACt2rpp: Indole-3-acetate transport in via proton symport reversible, periplasmatic | proton [periplasm] + indole-3-acetate [periplasm] <=> proton [cytosol] + indole-3-acetate [cytosol] | several | - | - | -
INDOLEtex: Indole diffusion extracellular to periplasm | Indole [extracellular space] <=> Indole [periplasm] | several | - | - | -
INDOLEt2rpp: Indole transport via proton symport, reversible, periplasmatic | proton [periplasm] + Indole [periplasm] <=> proton [cytosol] + Indole [cytosol] | several | - | - | -
INStex: Inosine diffusion extracellular to periplasm | Inosine [extracellular space] <=> Inosine [periplasm] | several | - | - | -
INSt2pp: Inosine Transport in via Proton Symport, Reversible, periplasmatic | proton [periplasm] + Inosine [periplasm] <=> proton [cytosol] + Inosine [cytosol] | several | - | - | -
INV_M1tex: Indanyl Glucuronide M1 diffusion extracellular to periplasm | Indanyl Glucuronide M1 [extracellular space] <=> Indanyl Glucuronide M1 [periplasm] | several | - | - | -
INV_M1t2pp: Glucuronate transport in via proton symport Indanyl Glucuronide M1, periplasmatic | proton [periplasm] + Indanyl Glucuronide M1 [periplasm] => proton [cytosol] + Indanyl Glucuronide M1 [cytosol] | several | - | - | -
INVtepp: beta-glucuronidase reaction product export Indinavir, periplasmatic | Indinavir [cytosol] => Indinavir [periplasm] | several | - | - | -
INVtex: Indinavir diffusion extracellular to periplasm | Indinavir [extracellular space] <=> Indinavir [periplasm] | several | - | - | -
ISETACtex: Isethionic acid diffusion extracellular to periplasm | Isethionic acid [extracellular space] <=> Isethionic acid [periplasm] | several | - | - | -
ISETACabcpp: isethionate transport via ABC system, periplasmatic | ATP [cytosol] + Water [cytosol] + Isethionic acid [periplasm] => ADP [cytosol] + proton [cytosol] + Isethionic acid [cytosol] + hydrogenphosphate [cytosol] | several | - | - | -
ISNZDtex: Isoniazid diffusion extracellular to periplasm | Isoniazid [extracellular space] <=> Isoniazid [periplasm] | several | - | - | -
ISNZDppp: Isoniazid permease, periplasmatic | Isoniazid [periplasm] <=> Isoniazid [cytosol] | several | - | - | -
ISOSORBIDE_5MN_GLCtex: Isosorbide 5-Mononitrate 2-Beta-D-Glucuronide diffusion extracellular to periplasm | Isosorbide 5-Mononitrate 2-Beta-D-Glucuronide [extracellular space] <=> Isosorbide 5-Mononitrate 2-Beta-D-Glucuronide [periplasm] | several | - | - | -
ISOSORBIDE_5MN_GLCt2pp: Glucuronate transport in via proton symport Isosorbide 5-Mononitrate 2-Beta-D-Glucuronide, periplasmatic | proton [periplasm] + Isosorbide 5-Mononitrate 2-Beta-D-Glucuronide [periplasm] => proton [cytosol] + Isosorbide 5-Mononitrate 2-Beta-D-Glucuronide [cytosol] | several | - | - | -
ISOSORBIDE_5MNtepp: beta-glucuronidase reaction product export Isosorbide 5-Mononitrate, periplasmatic | Isosorbide 5-Mononitrate [cytosol] => Isosorbide 5-Mononitrate [periplasm] | several | - | - | -
ISOSORBIDE_5MNtex: Isosorbide 5-Mononitrate  diffusion extracellular to periplasm | Isosorbide 5-Mononitrate [extracellular space] <=> Isosorbide 5-Mononitrate [periplasm] | several | - | - | -
KPROFEN_GLCtex: Ketoprofen Glucuronide diffusion extracellular to periplasm | Ketoprofen Glucuronide [extracellular space] <=> Ketoprofen Glucuronide [periplasm] | several | - | - | -
KPROFEN_GLCt2pp: Glucuronate transport in via proton symport Ketoprofen Glucuronide, periplasmatic | proton [periplasm] + Ketoprofen Glucuronide [periplasm] => proton [cytosol] + Ketoprofen Glucuronide [cytosol] | several | - | - | -
KPROFENtepp: beta-glucuronidase reaction product export Ketoprofen (2-(3-Benzoylphenyl)Propionic Acid), periplasmatic | Ketoprofen (2-(3-Benzoylphenyl)Propionic Acid) [cytosol] => Ketoprofen (2-(3-Benzoylphenyl)Propionic Acid) [periplasm] | several | - | - | -
KPROFENtex: Ketoprofen (2-(3-Benzoylphenyl)Propionic Acid) diffusion extracellular to periplasm | Ketoprofen (2-(3-Benzoylphenyl)Propionic Acid) [extracellular space] <=> Ketoprofen (2-(3-Benzoylphenyl)Propionic Acid) [periplasm] | several | - | - | -
Ktex: potassium diffusion extracellular to periplasm | potassium [extracellular space] <=> potassium [periplasm] | several | - | - | -
Kt1rpp: potassium transport via uniport reversible (facilitated diffusion), periplasmatic | potassium [periplasm] <=> potassium [cytosol] | several | - | - | -
Kt3pp: potassium proton antiporter irreversible, periplasmatic | proton [periplasm] + potassium [cytosol] => proton [cytosol] + potassium [periplasm] | several | - | - | -
LACTLtex: Lactulose diffusion extracellular to periplasm | Lactulose [extracellular space] <=> Lactulose [periplasm] | several | - | - | -
LACTLtpp: Lactulose transport via proton symport, periplasmatic | proton [periplasm] + Lactulose [periplasm] <=> proton [cytosol] + Lactulose [cytosol] | several | - | - | -
LAC_Dtex: D-lactate diffusion extracellular to periplasm | D-lactate [extracellular space] <=> D-lactate [periplasm] | several | - | - | -
D_LACt2pp: D-Lactate Transport via Proton Symport, periplasmatic | proton [periplasm] + D-lactate [periplasm] <=> proton [cytosol] + D-lactate [cytosol] | several | - | - | -
LAC_Ltex: L-lactate diffusion extracellular to periplasm | L-lactate [extracellular space] <=> L-lactate [periplasm] | several | - | - | -
L_LACt2rpp: L-Lactate Reversible Transport via Proton Symport, periplasmatic | proton [periplasm] + L-lactate [periplasm] <=> proton [cytosol] + L-lactate [cytosol] | several | - | - | -
LCTStex: Lactose diffusion extracellular to periplasm | Lactose [extracellular space] <=> Lactose [periplasm] | several | - | - | -
LCTSabcpp: lactose transport via ABC system (import), periplasmatic | ATP [cytosol] + Water [cytosol] + Lactose [periplasm] => ADP [cytosol] + proton [cytosol] + Lactose [cytosol] + hydrogenphosphate [cytosol] | several | - | - | -
LCTStpp: Lactose transport via proton symport, periplasmatic | proton [periplasm] + Lactose [periplasm] <=> proton [cytosol] + Lactose [cytosol] | several | - | - | -
LCYSTtex: L-cysteate(1-) diffusion extracellular to periplasm | L-cysteate(1-) [extracellular space] <=> L-cysteate(1-) [periplasm] | several | - | - | -
LCYSTabcpp: L-cysteate transport via ABC system, periplasmatic | L-cysteate(1-) [periplasm] + ATP [cytosol] + Water [cytosol] => L-cysteate(1-) [cytosol] + ADP [cytosol] + proton [cytosol] + hydrogenphosphate [cytosol] | several | - | - | -
LEU_Ltex: L-leucine diffusion extracellular to periplasm | L-leucine [extracellular space] <=> L-leucine [periplasm] | several | - | - | -
LEUabcpp: L-leucine transport via ABC system, periplasmatic | ATP [cytosol] + Water [cytosol] + L-leucine [periplasm] => ADP [cytosol] + proton [cytosol] + L-leucine [cytosol] + hydrogenphosphate [cytosol] | several | - | - | -
LEUt2rpp: L-leucine reversible transport via proton symport, periplasmatic | proton [periplasm] + L-leucine [periplasm] <=> proton [cytosol] + L-leucine [cytosol] | several | - | - | -
LST4EXPtepp: beta-glucuronidase reaction product export Losartan-E3174/ losartan-M6, periplasmatic | Losartan-E3174/ losartan-M6 [cytosol] => Losartan-E3174/ losartan-M6 [periplasm] | several | - | - | -
LST4EXPtex: Losartan-E3174/ losartan-M6 diffusion extracellular to periplasm | Losartan-E3174/ losartan-M6 [extracellular space] <=> Losartan-E3174/ losartan-M6 [periplasm] | several | - | - | -
LSTN1GLUCtex: Losartan-N1-glucuronide diffusion extracellular to periplasm | Losartan-N1-glucuronide [extracellular space] <=> Losartan-N1-glucuronide [periplasm] | several | - | - | -
LSTN1GLUCt2pp: Glucuronate transport in via proton symport Losartan-N1-glucuronide, periplasmatic | proton [periplasm] + Losartan-N1-glucuronide [periplasm] => proton [cytosol] + Losartan-N1-glucuronide [cytosol] | several | - | - | -
LSTNM4tex: Losartan-M4 (glucuronide derivative) diffusion extracellular to periplasm | Losartan-M4 (glucuronide derivative) [extracellular space] <=> Losartan-M4 (glucuronide derivative) [periplasm] | several | - | - | -
LSTNM4t2pp: Glucuronate transport in via proton symport Losartan-M4 (glucuronide derivative), periplasmatic | proton [periplasm] + Losartan-M4 (glucuronide derivative) [periplasm] => proton [cytosol] + Losartan-M4 (glucuronide derivative) [cytosol] | several | - | - | -
LSTNM7tex: Losartan-N2-glucuronide / Losartan-M7 diffusion extracellular to periplasm | Losartan-N2-glucuronide / Losartan-M7 [extracellular space] <=> Losartan-N2-glucuronide / Losartan-M7 [periplasm] | several | - | - | -
LSTNM7t2pp: Glucuronate transport in via proton symport Losartan-N2-glucuronide / Losartan-M7, periplasmatic | proton [periplasm] + Losartan-N2-glucuronide / Losartan-M7 [periplasm] => proton [cytosol] + Losartan-N2-glucuronide / Losartan-M7 [cytosol] | several | - | - | -
LSTNtepp: beta-glucuronidase reaction product export Losartan, periplasmatic | Losartan [cytosol] => Losartan [periplasm] | several | - | - | -
LSTNtex: Losartan diffusion extracellular to periplasm | Losartan [extracellular space] <=> Losartan [periplasm] | several | - | - | -
M01989tex: Glycodeoxycholic Acid diffusion extracellular to periplasm | Glycodeoxycholic Acid [extracellular space] <=> Glycodeoxycholic Acid [periplasm] | several | - | - | -
MALTHXtex: Maltohexaose diffusion extracellular to periplasm | Maltohexaose [extracellular space] <=> Maltohexaose [periplasm] | several | - | - | -
MALTHXabcpp: maltohexaose transport via ABC system, periplasmatic | ATP [cytosol] + Water [cytosol] + Maltohexaose [periplasm] => ADP [cytosol] + proton [cytosol] + Maltohexaose [cytosol] + hydrogenphosphate [cytosol] | several | - | - | -
MALTTRtex: maltotriose diffusion extracellular to periplasm | maltotriose [extracellular space] <=> maltotriose [periplasm] | several | - | - | -
MALTTRabcpp: Maltotriose transport via ABC system, periplasmatic | ATP [cytosol] + Water [cytosol] + maltotriose [periplasm] => ADP [cytosol] + proton [cytosol] + maltotriose [cytosol] + hydrogenphosphate [cytosol] | several | 3.6.3 | - | -
MALTtex: Maltose diffusion extracellular to periplasm | Maltose [extracellular space] <=> Maltose [periplasm] | several | - | - | -
MALTabcpp: maltose transport via ABC system, periplasmatic | ATP [cytosol] + Water [cytosol] + Maltose [periplasm] => ADP [cytosol] + proton [cytosol] + Maltose [cytosol] + hydrogenphosphate [cytosol] | several | 3.6.3.19 | - | -
MALTptspp: maltose transport via PEP:Pyr PTS, periplasmatic | Maltose [periplasm] + Phosphoenolpyruvate [cytosol] => Maltose 6-phosphate [cytosol] + Pyruvate [cytosol] | several | - | - | -
MAL_Ltex: (S)-malate(2-) diffusion extracellular to periplasm | L-malate [extracellular space] <=> L-malate [periplasm] | several | - | - | -
MALt2_2pp: Malate transport via proton symport (2 H), periplasmatic | 2 proton [periplasm] + L-malate [periplasm] => 2 proton [cytosol] + L-malate [cytosol] | several | - | - | -
MALt2rpp: L-malate reversible transport via proton symport, periplasmatic | proton [periplasm] + L-malate [periplasm] <=> proton [cytosol] + L-malate [cytosol] | several | - | - | -
MAN6Ptex: D-Mannose 6-phosphate diffusion extracellular to periplasm | D-Mannose 6-phosphate [extracellular space] <=> D-Mannose 6-phosphate [periplasm] | several | - | - | -
MAN6Pt6_2pp: Mannose-6-phosphate transport via phosphate antiport, periplasmatic | D-Mannose 6-phosphate [periplasm] + 2 hydrogenphosphate [cytosol] => D-Mannose 6-phosphate [cytosol] + 2 hydrogenphosphate [periplasm] | several | - | - | -
MANTRtex: mannotriose (beta-1,4) diffusion extracellular to periplasm | mannotriose (beta-1,4) [extracellular space] <=> mannotriose (beta-1,4) [periplasm] | several | - | - | -
MANTRabcpp: mannotriose transport via ABC transporter, periplasmatic | ATP [cytosol] + Water [cytosol] + mannotriose (beta-1,4) [periplasm] => ADP [cytosol] + proton [cytosol] + mannotriose (beta-1,4) [cytosol] + hydrogenphosphate [cytosol] | several | - | - | -
MANtex: D-Mannose diffusion extracellular to periplasm | D-Mannose [extracellular space] <=> D-Mannose [periplasm] | several | - | - | -
MANabcpp: mannose transport via ABC transporter, periplasmatic | ATP [cytosol] + Water [cytosol] + D-Mannose [periplasm] => ADP [cytosol] + proton [cytosol] + D-Mannose [cytosol] + hydrogenphosphate [cytosol] | several | - | - | -
MANptspp: D-mannose transport via PEP:Pyr PTS, periplasmatic | D-Mannose [periplasm] + Phosphoenolpyruvate [cytosol] => D-Mannose 6-phosphate [cytosol] + Pyruvate [cytosol] | several | - | - | -
MDZGLCtex: Midazolam-Glucuronide diffusion extracellular to periplasm | Midazolam-Glucuronide [extracellular space] <=> Midazolam-Glucuronide [periplasm] | several | - | - | -
MDZGLCt2pp: Glucuronate transport in via proton symport Midazolam-glucuronide, periplasmatic | proton [periplasm] + Midazolam-Glucuronide [periplasm] => proton [cytosol] + Midazolam-Glucuronide [cytosol] | several | - | - | -
MDZ_GLCtex: Midazolam Glucuronide diffusion extracellular to periplasm | Midazolam Glucuronide [extracellular space] <=> Midazolam Glucuronide [periplasm] | several | - | - | -
MDZ_GLCt2pp: Glucuronate transport in via proton symport Midazolam Glucuronide, periplasmatic | proton [periplasm] + Midazolam Glucuronide [periplasm] => proton [cytosol] + Midazolam Glucuronide [cytosol] | several | - | - | -
MDZtepp: beta-glucuronidase reaction product export Midazolam, periplasmatic | Midazolam [cytosol] => Midazolam [periplasm] | several | - | - | -
MDZtex: Midazolam diffusion extracellular to periplasm | Midazolam [extracellular space] <=> Midazolam [periplasm] | several | - | - | -
MELIBtex: Melibiose diffusion extracellular to periplasm | Melibiose [extracellular space] <=> Melibiose [periplasm] | several | - | - | -
MELIBt2rpp: Melibiose transport in via symport, reversible, periplasmatic | proton [periplasm] + Melibiose [periplasm] <=> proton [cytosol] + Melibiose [cytosol] | several | - | - | -
MEOHtex: methanol diffusion extracellular to periplasm | methanol [extracellular space] <=> methanol [periplasm] | several | - | - | -
MEOHt2pp: Methanol Diffusion, periplasmatic | methanol [periplasm] <=> methanol [cytosol] | several | - | - | -
METALAtex: L-methionyl-L-alanine diffusion extracellular to periplasm | L-methionyl-L-alanine [extracellular space] <=> L-methionyl-L-alanine [periplasm] | several | - | - | -
METALAabcpp: L-methionyl-L-alanine transport via ABC system, periplasmatic | ATP [cytosol] + Water [cytosol] + L-methionyl-L-alanine [periplasm] => ADP [cytosol] + proton [cytosol] + L-methionyl-L-alanine [cytosol] + hydrogenphosphate [cytosol] | several | - | - | -
METSOX_R_Ltex: L-methionine-R-sulfoxide diffusion extracellular to periplasm | L-methionine-R-sulfoxide [extracellular space] <=> L-methionine-R-sulfoxide [periplasm] | several | - | - | -
METSOX2abcpp: L-methionine R-oxide transport via ABC system, periplasmatic | ATP [cytosol] + Water [cytosol] + L-methionine-R-sulfoxide [periplasm] => ADP [cytosol] + proton [cytosol] + L-methionine-R-sulfoxide [cytosol] + hydrogenphosphate [cytosol] | several | - | - | -
METSOX_S_Ltex: L-Methionine Sulfoxide diffusion extracellular to periplasm | L-Methionine Sulfoxide [extracellular space] <=> L-Methionine Sulfoxide [periplasm] | several | - | - | -
METSOX1abcpp: L-methionine S-oxide transport via ABC system, periplasmatic | ATP [cytosol] + Water [cytosol] + L-Methionine Sulfoxide [periplasm] => ADP [cytosol] + proton [cytosol] + L-Methionine Sulfoxide [cytosol] + hydrogenphosphate [cytosol] | several | - | - | -
MET_Dtex: D-Methionine diffusion extracellular to periplasm | D-Methionine [extracellular space] <=> D-Methionine [periplasm] | several | - | - | -
METDabcpp: D-methionine transport via ABC system, periplasmatic | ATP [cytosol] + Water [cytosol] + D-Methionine [periplasm] => ADP [cytosol] + proton [cytosol] + D-Methionine [cytosol] + hydrogenphosphate [cytosol] | several | - | - | -
MET_Ltex: L-methionine diffusion extracellular to periplasm | L-methionine [extracellular space] <=> L-methionine [periplasm] | several | - | - | -
METabcpp: L-methionine transport via ABC system, periplasmatic | ATP [cytosol] + Water [cytosol] + L-methionine [periplasm] => ADP [cytosol] + proton [cytosol] + L-methionine [cytosol] + hydrogenphosphate [cytosol] | several | - | - | -
MG2tex: magnesium diffusion extracellular to periplasm | magnesium [extracellular space] <=> magnesium [periplasm] | several | - | - | -
MG2abcpp: magnesium transport via ABC system, periplasmatic | ATP [cytosol] + Water [cytosol] + magnesium [periplasm] => ADP [cytosol] + proton [cytosol] + magnesium [cytosol] + hydrogenphosphate [cytosol] | several | - | - | -
MGt5pp: magnesium transport in/out via permease (no H+), periplasmatic | magnesium [cytosol] <=> magnesium [periplasm] | several | - | - | -
MISO_GLCtex: Misonidazole Glucuronide diffusion extracellular to periplasm | Misonidazole Glucuronide [extracellular space] <=> Misonidazole Glucuronide [periplasm] | several | - | - | -
MISO_GLCt2pp: Glucuronate transport in via proton symport Misonidazole Glucuronide, periplasmatic | proton [periplasm] + Misonidazole Glucuronide [periplasm] => proton [cytosol] + Misonidazole Glucuronide [cytosol] | several | - | - | -
MISOtepp: beta-glucuronidase reaction product export Misonidazole, periplasmatic | Misonidazole [cytosol] => Misonidazole [periplasm] | several | - | - | -
MISOtex: Misonidazole diffusion extracellular to periplasm | Misonidazole [extracellular space] <=> Misonidazole [periplasm] | several | - | - | -
MK8tpp: Menaquinone Secretion/ Uptake (Menaquinone 8), periplasmatic | Menaquinone 8 [cytosol] <=> Menaquinone 8 [periplasm] | several | - | - | -
MQN8tex: Menaquinone 8 diffusion extracellular to periplasm | Menaquinone 8 [extracellular space] <=> Menaquinone 8 [periplasm] | several | - | - | -
MN2tex: Mn2+ diffusion extracellular to periplasm | Mn2+ [extracellular space] <=> Mn2+ [periplasm] | several | - | - | -
MNt2pp: manganese transport in via proton symport, periplasmatic | proton [periplasm] + Mn2+ [periplasm] => proton [cytosol] + Mn2+ [cytosol] | several | - | - | -
MNLtex: D-Mannitol diffusion extracellular to periplasm | D-Mannitol [extracellular space] <=> D-Mannitol [periplasm] | several | - | - | -
MNLptspp: mannitol transport via PEP:Pyr PTS, periplasmatic | D-Mannitol [periplasm] + Phosphoenolpyruvate [cytosol] => D-Mannitol 1-phosphate [cytosol] + Pyruvate [cytosol] | several | - | - | -
MOPStex: 3-(n-Morpholino)Propanesulfonic Acid diffusion extracellular to periplasm | 3-(n-Morpholino)Propanesulfonic Acid [extracellular space] <=> 3-(n-Morpholino)Propanesulfonic Acid [periplasm] | several | - | - | -
MOPSabcpp: MOPS transport via ABC system, periplasmatic | ATP [cytosol] + Water [cytosol] + 3-(n-Morpholino)Propanesulfonic Acid [periplasm] => ADP [cytosol] + proton [cytosol] + 3-(n-Morpholino)Propanesulfonic Acid [cytosol] + hydrogenphosphate [cytosol] | several | - | - | -